Fatty acid metabolism in Homo sapiens
Subsystem of Generic genome-scale metabolic model of Homo sapiens (QuantitativeBiology/ai-hackathon-humangem), a genome-scale metabolic model of Homo sapiens. It holds 44 reactions and 10 genes.

1. mead acid (omega-1)-hydroxylase, EC 1.14.14.1
   H+ + mead acid + NADPH + O2 => H2O + NADP+ + 19-hydroxy-(5Z,8Z,11Z)-eicosatrienoate  (endoplasmic reticulum)
   Genes: CYP2E1
   Evidence: PMID 18577768

2. eicosapentaenoate (omega-1)-hydroxylase, EC 1.14.14.1
   EPA + H+ + NADPH + O2 => H2O + NADP+ + 19-hydroxy-(5Z,8Z,11Z,14Z,17Z)-eicosapentaenoate  (endoplasmic reticulum)
   Genes: CYP2E1
   Evidence: PMID 18577768

3. docosahexaenoate (omega-1)-hydroxylase, EC 1.14.14.1
   DHA + H+ + NADPH + O2 => H2O + NADP+ + 21-hydroxy-(4Z,7Z,10Z,13Z,16Z,19Z)-docosahexaenoate  (endoplasmic reticulum)
   Genes: CYP2E1
   Evidence: PMID 18577768

4. laurate (omega-1)-hydroxylase, EC 1.14.14.1
   H+ + lauric acid + NADPH + O2 => H2O + NADP+ + 11-hydroxydodecanoate  (endoplasmic reticulum)
   Genes: CYP2E1
   Evidence: PMID 10553002

5. MAR20046, EC 1.2.1.3
   H2O + hexadecenal + NAD+ => 2 H+ + NADH + (E)-hexadec-2-enoate  (endoplasmic reticulum)
   Genes: ALDH3A2

6. MAR20047, EC 1.2.1.3
   H2O + hexadecenal + NAD+ => 2 H+ + NADH + (E)-hexadec-2-enoate  (cytosol)
   Genes: ALDH3A2

7. MAR20048, EC 1.2.1.48
   2 H+ + NADH + palmitate => H2O + hexadecanal + NAD+  (endoplasmic reticulum)
   Genes: ALDH3A2

8. MAR20049, EC 1.2.1.-
   H2O + NAD+ + 22-oxodocosanoate => 2 H+ + NADH + docosanedioic acid  (endoplasmic reticulum)
   Genes: ALDH3A2

9. MAR20050, EC 1.2.1.-
   H2O + NAD+ + 22-oxodocosanoate => 2 H+ + NADH + docosanedioic acid  (cytosol)
   Genes: ALDH3A2

10. MAR20051, EC 1.2.1.-
   2(S)-pristanal + H2O + NAD+ => 2 H+ + NADH + (2S)-pristanic acid  (endoplasmic reticulum)
   Genes: ALDH3A2

11. MAR20053, EC 1.2.1.48
   H2O + NAD+ + octadecanal => 2 H+ + NADH + stearate  (endoplasmic reticulum)
   Genes: ALDH3A2

12. MAR20054, EC 1.2.1.48
   H2O + NAD+ + octadecanal => 2 H+ + NADH + stearate  (cytosol)
   Genes: ALDH3A2

13. MAR20055, EC 1.2.1.3, 1.2.1.48, 1.2.1.5
   2 H+ + lauric acid + NADH => H2O + NAD+ + dodecanal  (endoplasmic reticulum)
   Genes: ALDH3A2

14. MAR20057, EC 1.2.1.3, 1.2.1.48, 1.2.1.5
   H2O + NAD+ + decanal => decanoic acid + 2 H+ + NADH  (endoplasmic reticulum)
   Genes: ALDH3A2

15. MAR20058, EC 1.2.1.3, 1.2.1.48, 1.2.1.5
   H2O + NAD+ + decanal => decanoic acid + 2 H+ + NADH  (cytosol)
   Genes: ALDH3A2

16. MAR20059, EC 1.2.1.48, 1.2.1.5
   H2O + NAD+ + tetradecanal => 2 H+ + myristic acid + NADH  (endoplasmic reticulum)
   Genes: ALDH3A2

17. myristate (omega-1)-hydroxylase, EC 1.14.14.1
   H+ + myristic acid + NADPH + O2 => H2O + NADP+ + 13-hydroxytetradecanoate  (endoplasmic reticulum)
   Genes: CYP2E1
   Evidence: PMID 10553002

18. MAR20060, EC 1.2.1.48, 1.2.1.5
   H2O + NAD+ + tetradecanal => 2 H+ + myristic acid + NADH  (cytosol)
   Genes: ALDH3A2

19. MAR20062, EC 1.2.1.3, 1.2.1.5
   H2O + NAD+ + heptanal => 2 H+ + heptylic acid + NADH  (endoplasmic reticulum)
   Genes: ALDH3A2

20. MAR20063, EC 1.2.1.3, 1.2.1.5
   H2O + NAD+ + heptanal => 2 H+ + heptylic acid + NADH  (cytosol)
   Genes: ALDH3A2

21. MAR20067, EC 1.1.1.1
   NAD+ + all-trans-4-hydroxyretinol => H+ + NADH + all-trans-4-hydroxyretinal  (cytosol)
   Genes: ADH1B

22. MAR20073, EC 3.5.1.23
   H2O + N-(5Z,8Z,11Z,14Z-eicosatetraenoyl)-sphinganine => arachidonate + sphinganine  (endoplasmic reticulum)
   Genes: ACER3

23. MAR20074, EC 3.5.1.23
   H2O + N-(5Z,8Z,11Z,14Z-eicosatetraenoyl)-sphinganine => arachidonate + sphinganine  (Golgi apparatus)
   Genes: ACER3

24. MAR20075, EC 3.5.1.23
   H2O + N-(5Z,8Z,11Z,14Z-eicosatetraenoyl)-(4R)-hydroxysphinganine => arachidonate + phytosphingosine  (endoplasmic reticulum)
   Genes: ACER3

25. MAR20076, EC 3.5.1.23
   H2O + N-(5Z,8Z,11Z,14Z-eicosatetraenoyl)-(4R)-hydroxysphinganine => arachidonate + phytosphingosine  (Golgi apparatus)
   Genes: ACER3

26. MAR20077, EC 3.5.1.23
   H2O + N-(11Z-eicosenoyl)-sphing-4-enine => cis-gondoic acid + sphingosine  (endoplasmic reticulum)
   Genes: ACER3

27. MAR20078, EC 3.5.1.23
   H2O + N-(11Z-eicosenoyl)-sphing-4-enine => cis-gondoic acid + sphingosine  (Golgi apparatus)
   Genes: ACER3

28. MAR20079, EC 3.5.1.23
   H2O + N-(11Z-eicosenoyl)-sphinganine => cis-gondoic acid + sphinganine  (endoplasmic reticulum)
   Genes: ACER3

29. MAR20080, EC 3.5.1.23
   H2O + N-(11Z-eicosenoyl)-sphinganine => cis-gondoic acid + sphinganine  (Golgi apparatus)
   Genes: ACER3

30. MAR20081, EC 3.5.1.23
   H2O + N-(11Z-eicosenoyl)-(4R)-hydroxysphinganine => cis-gondoic acid + phytosphingosine  (endoplasmic reticulum)
   Genes: ACER3

31. MAR20082, EC 3.5.1.23
   H2O + N-(11Z-eicosenoyl)-(4R)-hydroxysphinganine => cis-gondoic acid + phytosphingosine  (Golgi apparatus)
   Genes: ACER3

32. MAR20083, EC 3.5.1.23
   H2O + N-(9Z-octadecenoyl)-sphing-4-enine => oleate + sphingosine  (endoplasmic reticulum)
   Genes: ACER3

33. MAR20084, EC 3.5.1.23
   H2O + N-(9Z-octadecenoyl)-sphing-4-enine => elaidate + sphingosine  (Golgi apparatus)
   Genes: ACER3

34. MAR20085, EC 3.5.1.23
   H2O + N-(9Z-octadecenoyl)-sphinganine => oleate + sphinganine  (endoplasmic reticulum)
   Genes: ACER3

35. MAR20086, EC 3.5.1.23
   H2O + N-(9Z-octadecenoyl)-sphinganine => elaidate + sphinganine  (Golgi apparatus)
   Genes: ACER3

36. MAR20087, EC 3.5.1.23
   H2O + N-(9Z-octadecenoyl)-(4R)-hydroxysphinganine => oleate + phytosphingosine  (endoplasmic reticulum)
   Genes: ACER3

37. MAR20088, EC 3.5.1.23
   H2O + N-(9Z-octadecenoyl)-(4R)-hydroxysphinganine => elaidate + phytosphingosine  (Golgi apparatus)
   Genes: ACER3

38. MAR20093, EC 3.5.1.60, 3.5.1.99
   H2O + Palmitoylethanolamide => ethanolamine + palmitate  (cytosol)
   Genes: NAAA

39. MAR20016, EC 1.2.1.48
   2 H+ + NADH + palmitate => H2O + hexadecanal + NAD+  (cytosol)
   Genes: ALDH3B2 or ALDH3B2 or ALDH3B1 or ALDH3A2

40. MAR20094, EC 3.5.1.99
   H2O + C12:0-Ethanolamide, Didecanoyl Ethanolamide => ethanolamine + lauric acid  (cytosol)
   Genes: NAAA

41. MAR20056, EC 1.2.1.3, 1.2.1.48, 1.2.1.5
   2 H+ + lauric acid + NADH => H2O + NAD+ + dodecanal  (cytosol)
   Genes: ALDH3A2

42. MAR20095, EC 3.5.1.99
   H2O + C14:0-Ethanolamide, Tetradecanoyl Ethanolamide => ethanolamine + myristic acid  (cytosol)
   Genes: NAAA

43. MAR20096, EC 3.5.1.23
   H2O + N-hexadecanoylsphing-4-enine => palmitate + sphingosine  (cytosol)
   Genes: ASAH1 or NAAA or ACER2 or ASAH2

44. MAR20097, EC 3.5.1.23
   H2O + N-dodecanoylsphing-4-enine => lauric acid + sphingosine  (cytosol)
   Genes: ASAH1 or NAAA or ACER2 or ASAH2

Genes: ALDH3B2, ALDH3B1, ALDH3A2, CYP2E1, ADH1B, ACER3, NAAA, ASAH1, ACER2, ASAH2